Pentose phosphate pathway in Deinococcus gobiensis I-0
Subsystem of KBase model GCF_000252445.1, a genome-scale metabolic model of Deinococcus gobiensis I-0. It holds 15 reactions and 21 genes.
The model file names no subsystems; reactions are grouped by the subsystem or pathway that their identifiers have in BiGG, VMH, KEGG or MetaCyc, so a group may be only a fragment of its pathway.

reaction | equation | compartment | EC | gene rule | PMID
ATP:D-ribose 5-phosphotransferase | ATP + D-Ribose <-> ADP + H+ + ribose-5-phosphate | cytosol | 2.7.1.15 | DGO_RS06175 and DGO_RS01645 and DGO_RS15775 and DGO_RS03570 | -
D-ribose-5-phosphate aldose-ketose-isomerase | ribose-5-phosphate <-> D-Ribulose5-phosphate | cytosol | 5.3.1.6 | DGO_RS06950 | -
D-Ribulose-5-phosphate 3-epimerase | D-Ribulose5-phosphate <-> D-Xylulose5-phosphate | cytosol | 5.1.3.1 | DGO_RS10945 and DGO_RS08455 | -
Sedoheptulose-7-phosphate:D-glyceraldehyde-3-phosphate glycolaldehyde transferase | Glyceraldehyde3-phosphate + Sedoheptulose7-phosphate <-> ribose-5-phosphate + D-Xylulose5-phosphate | cytosol | 2.2.1.1 | DGO_RS14965 or DGO_RS16765 or DGO_RS16760 | -
ATP:D-ribose-5-phosphate diphosphotransferase | ATP + ribose-5-phosphate <-> AMP + H+ + PRPP | cytosol | 2.7.6.1 | DGO_RS02335 | -
D-Ribose 1,5-phosphomutase | Ribose 1-phosphate <-> ribose-5-phosphate | cytosol | 5.4.2.2, 5.4.2.7 | DGO_RS04740 | -
2-Deoxy-D-ribose 1-phosphate 1,5-phosphomutase | deoxyribose-1-phosphate <-> deoxyribose-5-phosphate | cytosol | 5.4.2.7 | DGO_RS04740 | -
2-deoxy-D-ribose-5-phosphate acetaldehyde-lyase (D-glyceraldehyde-3-phosphate-forming) | deoxyribose-5-phosphate <-> Acetaldehyde + Glyceraldehyde3-phosphate | cytosol | 4.1.2.4 | DGO_RS07160 | -
sedoheptulose-7-phosphate:D-glyceraldehyde-3-phosphate glyceronetransferase | Glyceraldehyde3-phosphate + Sedoheptulose7-phosphate <-> D-fructose-6-phosphate + D-Erythrose4-phosphate | cytosol | 2.2.1.2 | DGO_RS07935 | -
Deoxyribokinase | ADP + H+ + deoxyribose-5-phosphate <-> ATP + Thyminose | cytosol | 2.7.1.15 | DGO_RS03570 and DGO_RS15775 and DGO_RS01645 and DGO_RS06175 | -
beta-D-Glucose-6-phosphate:NADP+ 1-oxoreductase | NADP + beta-D-Glucose 6-phosphate <-> NADPH + H+ + 6-phospho-D-glucono-1-5-lactone | cytosol | 1.1.1.49 | DGO_RS02310 | -
D-Glucono-1,5-lactone lactonohydrolase | H2O + Gluconolactone -> H+ + GLCN | cytosol | 3.1.1.17 | DGO_RS01020 | -
D-Gluconate:(acceptor) 2-oxidoreductase | FAD + H+ + GLCN <-> 2-Dehydro-D-gluconate + FADH2 | cytosol | 1.1.99.3 | DGO_RS17235 or DGO_RS17230 | -
ATP:D-Gluconate 6-phosphotransferase | ATP + GLCN <-> ADP + H+ + 6-Phospho-D-gluconate | cytosol | 2.7.1.12 | DGO_RS08435 | -
6-Phospho-D-gluconate:NADP+ 2-oxidoreductase (decarboxylating) | NADP + 6-Phospho-D-gluconate -> NADPH + CO2 + D-Ribulose5-phosphate | cytosol | 1.1.1.351, 1.1.1.44 | DGO_RS09000 and DGO_RS02305 | -